Cardiolipin Biosynthesis CL(i-13:0/24:0/i-24:0/i-24:0) (PW351011)

Organism: Mus musculus
Category: Metabolic
Propagated by homology from PW290120

Summary
Cardiolipin (CL) is an important component of the inner mitochondrial membrane where it constitutes about 20% of the total lipid composition. It is essential for the optimal function of numerous enzymes that are involved in mitochondrial energy metabolism (Wikipedia). Cardiolipin biosynthesis occurs mainly in the mitochondria, but there also exists an alternative synthesis route for CDP-diacylglycerol that takes place in the endoplasmic reticulum. This second route may supplement this pathway. All membrane-localized enzymes are coloured dark green in the image. First, dihydroxyacetone phosphate (or glycerone phosphate) from glycolysis is used by the cytosolic enzyme glycerol-3-phosphate dehydrogenase [NAD(+)] to synthesize sn-glycerol 3-phosphate. Second, the mitochondrial outer membrane enzyme glycerol-3-phosphate acyltransferase esterifies an acyl-group to the sn-1 position of sn-glycerol 3-phosphate to form 1-acyl-sn-glycerol 3-phosphate (lysophosphatidic acid or LPA). Third, the enzyme 1-acyl-sn-glycerol-3-phosphate acyltransferase converts LPA into phosphatidic acid (PA or 1,2-diacyl-sn-glycerol 3-phosphate) by esterifying an acyl-group to the sn-2 position of the glycerol backbone. PA is then transferred to the inner mitochondrial membrane to continue cardiolipin synthesis. Fourth, magnesium-dependent phosphatidate cytidylyltransferase catalyzes the conversion of PA into CDP-diacylglycerol. Fifth, CDP-diacylglycerol--glycerol-3-phosphate 3-phosphatidyltransferase synthesizes phosphatidylglycerophosphate (PGP). Sixth, phosphatidylglycerophosphatase and protein-tyrosine phosphatase dephosphorylates PGP to form phosphatidylglycerol (PG). Last, cardiolipin synthase catalyzes the synthesis of cardiolipin by transferring a phosphatidyl group from a second CDP-diacylglycerol to PG. It requires a divalent metal cation cofactor.

Reactions among these elements
1. Dihydroxyacetone phosphate + NADH => Glycerol 3-phosphate + NAD; catalyst: Glycerol-3-phosphate dehydrogenase [NAD(+)], cytoplasmic (Gpd1)
2. Isotridecanoyl-CoA + Glycerol 3-phosphate => Coenzyme A + LysoPA(i-13:0/0:0); catalyst: Glycerol-3-phosphate acyltransferase

Proteins
Glycerol-3-phosphate dehydrogenase [NAD(+)], cytoplasmic (Gpd1, P13707); Glycerol-3-phosphate dehydrogenase [NAD(+)], cytoplasmic (Gpd1, Q5DTS5); 1-Acyl-sn-glycerol-3-phosphate acyltransferase epsilon (Agpat5, Q9D1E8); 1-acyl-sn-glycerol-3-phosphate acyltransferase epsilon (Agpat5, Q8CGN6); Phosphatidate cytidylyltransferase 2 (Cds2, Q99L43); Phosphatidate cytidylyltransferase 2 (Cds2, Q6NSU1); CDP-diacylglycerol--glycerol-3-phosphate 3-phosphatidyltransferase, mitochondrial (Pgs1, Q8BHF7); CDP-diacylglycerol--glycerol-3-phosphate 3-phosphatidyltransferase, mitochondrial (Pgs1, Q8R4R7); Phosphatidylglycerophosphatase and protein-tyrosine phosphatase 1 (Ptpmt1, Q66GT5); Phosphatidylglycerophosphatase and protein-tyrosine phosphatase 1 (Ptpmt1, Q9D622); Glycerol-3-phosphate acyltransferase; Cardiolipin synthase

Genes in the diagram
Gpam, Crls1

Metabolites
CDP-DG(i-24:0/i-24:0); Coenzyme A; Cytidine monophosphate; Cytidine triphosphate; Dihydroxyacetone phosphate; Glycerol 3-phosphate; Hydrogen Ion; Isotridecanoyl-CoA; LysoPA(i-13:0/0:0); NAD; NADH; PG(16:0/16:0); Phosphate; Pyrophosphate; Tetracosanoyl-CoA  ; Water